Propanoate metabolism in Comamonas kerstersii
Subsystem of 225992.5 (emmamglass/ProbioticsAndWomensHealth), a genome-scale metabolic model of Comamonas kerstersii. It holds 8 reactions and 12 genes.
The model file names no subsystems; reactions are grouped by the subsystem or pathway that their identifiers have in BiGG, VMH, KEGG or MetaCyc, so a group may be only a fragment of its pathway.
The model names genes by KEGG entries, such as cke:B5M06_16310. These are probably homologs, not this organism's own genes.

1. ATP:propanoate adenyltransferase, EC 6.2.1.1, 6.2.1.17
   Propionate + ATP => Propionyladenylate + PPi  (cytosol)
   Genes: cke:B5M06_16310 or cke:B5M06_12470 or tos:Theos_1269 or rlt:Rleg2_3922 or msv:Mesil_1587

2. Propionyladenylate:Coa Propionyltransferase, EC 6.2.1.1, 6.2.1.17
   CoA + Propionyladenylate <=> AMP + H+ + Propionyl-CoA  (cytosol)
   Genes: cke:B5M06_16310 or cke:B5M06_12470 or tos:Theos_1269 or rlt:Rleg2_3922 or msv:Mesil_1587

3. Propanoyl-Coa:Oxaloacetate C-Propanoyltransferase, EC 2.3.3.5, 4.1.3.31
   H2O + Oxaloacetate + Propionyl-CoA => 2-Methylcitrate + CoA + H+  (cytosol)
   Genes: cke:B5M06_10010

4. 2-Hydroxybutane-1,2,3-tricarboxylate hydro-lyase, EC 4.2.1.79
   2-Methylcitrate <=> H2O + cis-2-Methylaconitate  (cytosol)
   Genes: pyr:P186_0059

5. 2-Methylisocitrate Dehydratase, EC 4.2.1.99
   cis-2-Methylaconitate + H2O <=> Methylisocitrate  (cytosol)
   Genes: cke:B5M06_10940

6. PTAALT-RXN, EC 2.3.1.-, 2.3.1.222, 2.3.1.8
   Phosphate + Propionyl-CoA <=> CoA + Propionyl phosphate  (cytosol)
   Genes: cke:B5M06_07390

7. ATP:propanoate phosphotransferase, EC 2.7.2.1, 2.7.2.15
   ATP + Propionate <=> Propionyl phosphate + ADP  (cytosol)
   Genes: cke:B5M06_07395 or achr:C2U31_11105

8. Glycerone-Phosphate Phosphate-Lyase (Methylglyoxal-Forming), EC 4.2.3.3
   Glycerone-phosphate => Phosphate + 2-Oxopropanal  (cytosol)
   Genes: cke:B5M06_01490

Genes: cke:B5M06_16310, cke:B5M06_12470, tos:Theos_1269, rlt:Rleg2_3922, msv:Mesil_1587, cke:B5M06_07395, achr:C2U31_11105, cke:B5M06_10010, cke:B5M06_10940, cke:B5M06_01490, cke:B5M06_07390, pyr:P186_0059